Cardiolipin Biosynthesis CL(i-13:0/i-12:0/i-20:0/a-17:0)[rac] (SMP0555026)

Organism: Bos taurus
Category: Metabolite Pathway / Metabolic
Propagated by homology from SMP0376791

Description:
Cardiolipin (CL) is an important component of the inner mitochondrial membrane where it constitutes about 20% of the total lipid composition. It is essential for the optimal function of numerous enzymes that are involved in mitochondrial energy metabolism (Wikipedia). Cardiolipin biosynthesis occurs mainly in the mitochondria, but there also exists an alternative synthesis route for CDP-diacylglycerol that takes place in the endoplasmic reticulum. This second route may supplement this pathway. All membrane-localized enzymes are coloured dark green in the image. First, dihydroxyacetone phosphate (or glycerone phosphate) from glycolysis is used by the cytosolic enzyme glycerol-3-phosphate dehydrogenase [NAD(+)] to synthesize sn-glycerol 3-phosphate. Second, the mitochondrial outer membrane enzyme glycerol-3-phosphate acyltransferase esterifies an acyl-group to the sn-1 position of sn-glycerol 3-phosphate to form 1-acyl-sn-glycerol 3-phosphate (lysophosphatidic acid or LPA). Third, the enzyme 1-acyl-sn-glycerol-3-phosphate acyltransferase converts LPA into phosphatidic acid (PA or 1,2-diacyl-sn-glycerol 3-phosphate) by esterifying an acyl-group to the sn-2 position of the glycerol backbone. PA is then transferred to the inner mitochondrial membrane to continue cardiolipin synthesis. Fourth, magnesium-dependent phosphatidate cytidylyltransferase catalyzes the conversion of PA into CDP-diacylglycerol. Fifth, CDP-diacylglycerol--glycerol-3-phosphate 3-phosphatidyltransferase synthesizes phosphatidylglycerophosphate (PGP). Sixth, phosphatidylglycerophosphatase and protein-tyrosine phosphatase dephosphorylates PGP to form phosphatidylglycerol (PG). Last, cardiolipin synthase catalyzes the synthesis of cardiolipin by transferring a phosphatidyl group from a second CDP-diacylglycerol to PG. It requires a divalent metal cation cofactor.

Proteins:
Glycerol-3-phosphate dehydrogenase [NAD(+)], cytoplasmic (GPD1, Q5EA88); Glycerol-3-phosphate dehydrogenase [NAD(+)], cytoplasmic (GPD1, Q2HJE6); Phosphatidate cytidylyltransferase 2 (CDS2, A0JNC1); CDP-diacylglycerol--glycerol-3-phosphate 3-phosphatidyltransferase, mitochondrial (PGS1, Q2KJ28); Glycerol-3-phosphate acyltransferase; 1-Acyl-sn-glycerol-3-phosphate acyltransferase epsilon; Phosphatidylglycerophosphatase and protein-tyrosine phosphatase 1; Cardiolipin synthase

Genes in the diagram:
GPAM, AGPAT4, PTPMT1, CRLS1

Metabolites:
CDP-DG(i-13:0/i-12:0); CDP-DG(i-20:0/a-17:0); Coenzyme A; Cytidine monophosphate; Cytidine triphosphate; Dihydroxyacetone phosphate; Glycerol 3-phosphate; Hydrogen Ion; Isododecanoyl-CoA; Isotridecanoyl-CoA; LysoPA(i-13:0/0:0); NAD; NADH; PA(i-13:0/i-12:0); PG(16:0/16:0); PGP(i-13:0/i-12:0); Phosphate; Pyrophosphate; Water

Reactions among these elements:
1. Dihydroxyacetone phosphate + NADH => Glycerol 3-phosphate + NAD; catalysed by Glycerol-3-phosphate dehydrogenase [NAD(+)], cytoplasmic (GPD1)
2. Isotridecanoyl-CoA + Glycerol 3-phosphate => Coenzyme A + LysoPA(i-13:0/0:0); catalysed by Glycerol-3-phosphate acyltransferase
3. LysoPA(i-13:0/0:0) + Isododecanoyl-CoA => PA(i-13:0/i-12:0) + Coenzyme A; catalysed by 1-Acyl-sn-glycerol-3-phosphate acyltransferase epsilon
4. Cytidine triphosphate + PA(i-13:0/i-12:0) => Pyrophosphate + CDP-DG(i-13:0/i-12:0); catalysed by Phosphatidate cytidylyltransferase 2
5. CDP-DG(i-13:0/i-12:0) + Glycerol 3-phosphate => PGP(i-13:0/i-12:0) + Cytidine monophosphate; catalysed by CDP-diacylglycerol--glycerol-3-phosphate 3-phosphatidyltransferase, mitochondrial

References:
PMID 16305752, PMID 16276094, PMID 19393038